Pseudomonas_SEED_model (Devlin-Moyer/macaw): Flavone and flavonol biosynthesis
Organism: Pseudomonas putida KT2440
3 reactions and 2 genes.
The model file names no subsystems; reactions are grouped by the subsystem or pathway that their identifiers have in BiGG, VMH, KEGG or MetaCyc, so a group may be only a fragment of its pathway.

reaction | equation | compartment | EC | gene rule | PMID
rxn04630_c0: S-adenosyl-L-methionine:myricetin O-methyltransferase | S-Adenosyl-L-methionine + Myricetin ⇌ S-Adenosyl-homocysteine + H+ + Laricitrin | cytosol_0 | 2.1.1.149, 2.1.1.267 | PP_3763 | -
rxn02548_c0: S Adenosyl L methionine 5 7 4 trihydroxyflavone 4 O methyltransferase | S-Adenosyl-L-methionine + Apigenin ⇌ S-Adenosyl-homocysteine + H+ + Acacetin | cytosol_0 | 2.1.1.75 | PP_5365 | -
rxn04631_c0: S-adenosyl-L-methionine:myricetin O-methyltransferase | S-Adenosyl-L-methionine + Laricitrin ⇌ S-Adenosyl-homocysteine + H+ + Syringetin | cytosol_0 | 2.1.1.149 | PP_3763 | -

Genes: PP_3763, PP_5365